poly(ribitol phosphate) wall teichoic acid biosynthesis II (S. aureus) in an organism or community that the file does not name
Subsystem of filtered-Reactions.tbl (DriesClose/Validation-PaRMMoSaHN), a genome-scale metabolic model of an organism or community that the file does not name. It holds 5 reactions and 17 genes.

reaction | equation | compartment | EC | gene rule | PMID
ATP phosphohydrolase (protein-secreting) | H2O + ATP -> Phosphate + H+ + ADP | cytosol | 7.1.2.2, 3.6.3.14 | (BCPNCO_14665 and BCPNCO_14675) or BCPNCO_03545 or BCPNCO_08085 or BCPNCO_08355 or BCPNCO_08820 or BCPNCO_11130 or BCPNCO_11895 or BCPNCO_12245 or BCPNCO_14115 or BCPNCO_14120 or BCPNCO_16770 or BCPNCO_17450 or BCPNCO_19485 | -
UDP-N-acetyl-D-glucosamine 2-epimerase | H2O + UDP-N-acetylglucosamine -> UDP + N-Acetyl-D-mannosamine | cytosol | 5.1.3.14 | BCPNCO_14710 or BCPNCO_15645 | -
UDP-N-acetyl-D-glucosamine 2-epimerase | UDP-N-acetylglucosamine <-> UDP-N-acetyl-D-mannosamine | cytosol | 5.1.3.14 | BCPNCO_14710 or BCPNCO_15645 | -
N-acetyl-D-mannosamine N-acetylmannosaminohydrolase | H2O + UDP-N-acetyl-D-mannosamine -> UDP + N-Acetyl-D-mannosamine | cytosol | 5.1.3.14 | BCPNCO_14710 or BCPNCO_15645 | -
UDP-N-acetyl-D-glucosamine:undecaprenyl-phosphate N-acetyl-D-glucosamine phosphotransferase | UDP-N-acetylglucosamine + Undecaprenylphosphate <-> UMP + Undecaprenyl diphospho N-acetyl-glucosamine | cytosol | 2.7.8.33 | BCPNCO_14715 | -

Genes: BCPNCO_14665, BCPNCO_14675, BCPNCO_03545, BCPNCO_08085, BCPNCO_08355, BCPNCO_08820, BCPNCO_11130, BCPNCO_11895, BCPNCO_12245, BCPNCO_14115, BCPNCO_14120, BCPNCO_16770, BCPNCO_17450, BCPNCO_19485, BCPNCO_14710, BCPNCO_15645, BCPNCO_14715